One subsystem of Path2Models BMID000000142618, a genome-scale metabolic model of Brachyspira pilosicoli P43/6/78: 34 reactions and 31 genes.
The model assigns no subsystems; reactions are grouped by the KEGG pathway of their KEGG reaction, so a group may be only a fragment of its pathway. Arrows are two-way because the pipeline did not curate directions.

- H(+) + GDP-4-dehydro-6-deoxy-alpha-D-mannose(2-) + NADPH ⇌ GDP-beta-L-fucose(2-) + NADP(+) in the intracellular. GDP-L-fucose:NADP+ 4-oxidoreductase (3,5-epimerizing) (EC 1.1.1.271), encoded by BPP43_07590.
- H(+) + UDP-N-acetyl-3-O-(1-carboxylatovinyl)-alpha-D-glucosamine + NADPH ⇌ NADP(+) + UDP-N-acetyl-alpha-D-muramate in the intracellular. UDP-N-acetylmuramate:NADP+ oxidoreductase (EC 1.1.1.158), encoded by BPP43_04380 or BPP43_11405.
- H(+) + CDP-4-dehydro-6-deoxy-D-glucose(2-) + NADPH ⇌ CDP-4-dehydro-3,6-dideoxy-D-glucose(2-) + H2O + NADP(+) in the intracellular. CDP-4-dehydro-3,6-dideoxy-D-glucose:NADP+ 3-oxydoreductase (EC 1.17.1.1), encoded by BPP43_08445.
- H(+) + NADH(2-) + CDP-4-dehydro-6-deoxy-D-glucose(2-) ⇌ CDP-4-dehydro-3,6-dideoxy-D-glucose(2-) + H2O + NAD(+) in the intracellular. CDP-4-dehydro-3,6-dideoxy-D-glucose:NAD+ 3-oxydoreductase (EC 1.17.1.1), encoded by BPP43_08445.
- H2O + UDP-D-glucose(2-) + 2 NAD(+) ⇌ 3 H(+) + 2 NADH(2-) + UDP-alpha-D-glucuronate(3-) in the intracellular. UDP-glucose:NAD+ 6-oxidoreductase (EC 1.1.1.22), encoded by BPP43_01330.
- H(+) + NADH(2-) + UDP-N-acetyl-3-O-(1-carboxylatovinyl)-alpha-D-glucosamine ⇌ UDP-N-acetyl-alpha-D-muramate + NAD(+) in the intracellular. UDP-N-acetylmuramate:NADP+ oxidoreductase (EC 1.1.1.158), encoded by BPP43_04380 or BPP43_11405.
- H2O + GDP-4-dehydro-6-deoxy-alpha-D-mannose(2-) ⇌ GDP-alpha-D-mannose in the intracellular. GDP-mannose 4,6-hydro-lyase (GDP-4-dehydro-6-deoxy-D-mannose-forming) (EC 4.2.1.47), encoded by BPP43_07585.
- UDP-D-glucose(2-) ⇌ UDP-alpha-D-galactose in the intracellular. UDP-glucose 4-epimerase (EC 5.1.3.2), encoded by BPP43_00865.
- alpha-D-galactose 1-phosphate(2-) + UDP-D-glucose(2-) ⇌ alpha-D-glucose 1-phosphate(2-) + UDP-alpha-D-galactose in the intracellular. UDP-glucose:alpha-D-galactose-1-phosphate uridylyltransferase (EC 2.7.7.12), encoded by BPP43_02640 or BPP43_11470.
- alpha-D-glucose 6-phosphate(2-) ⇌ alpha-D-glucose 1-phosphate(2-) in the intracellular. alpha-D-Glucose 1-phosphate 1,6-phosphomutase (EC 5.4.2.10, 5.4.2.2, 5.4.2.5, 5.4.2.6, 5.4.2.8), encoded by BPP43_09310.
- H(+) + diphosphate(3-) + CDP-D-glucose(2-) ⇌ H(+) + CTP(3-) + alpha-D-glucose 1-phosphate(2-) in the intracellular. CTP:alpha-D-glucose-1-phosphate cytidylyltransferase (EC 2.7.7.33), encoded by BPP43_08455.
- H(+) + ATP + alpha-D-glucose 1-phosphate(2-) ⇌ diphosphate(3-) + ADP-D-glucose in the intracellular. ATP:alpha-D-glucose-1-phosphate adenylyltransferase (EC 2.7.7.27), encoded by BPP43_03310.
- H(+) + diphosphate(3-) + UDP-N-acetyl-alpha-D-glucosamine(2-) ⇌ H(+) + UTP (3-) + N-acetyl-alpha-D-glucosamine 1-phosphate(2-) in the intracellular. UTP:N-acetyl-alpha-D-glucosamine-1-phosphate uridylyltransferase (EC 2.7.7.23), encoded by BPP43_01120.
- H(+) + CoA + N-acetyl-alpha-D-glucosamine 1-phosphate(2-) ⇌ acetyl-CoA(4-) + alpha-D-glucosamine 1-phosphate(1-) in the intracellular. Acetyl-CoA:D-glucosamine-1-phosphate N-acetyltransferase (EC 2.3.1.157), encoded by BPP43_01120.
- H(+) + CoA + N-acetyl-D-glucosamine 6-phosphate ⇌ acetyl-CoA(4-) + 2-ammonio-2-deoxy-D-glucopyranose 6-phosphate(1-) in the intracellular. acetyl-CoA:D-glucosamine-6-phosphate N-acetyltransferase (EC 2.3.1.4), encoded by BPP43_02620.
- H2O + 2-ammonio-2-deoxy-D-glucopyranose 6-phosphate(1-) ⇌ NH4(+) + beta-D-fructofuranose 6-phosphate(2-) in the intracellular. D-glucosamine-6-phosphate aminohydrolase (ketol isomerizing) (EC 3.5.99.6), encoded by BPP43_02615 or BPP43_07645 or BPP43_09185.
- beta-D-fructofuranose 6-phosphate(2-) ⇌ alpha-D-glucose 6-phosphate(2-) in the intracellular. alpha-D-Glucose 6-phosphate ketol-isomerase (EC 5.3.1.9), encoded by BPP43_05205.
- H(+) + alpha-D-glucose 6-phosphate(2-) + ADP ⇌ ATP + alpha-D-glucose in the intracellular. ATP:alpha-D-glucose 6-phosphotransferase (EC 2.7.1.1, 2.7.1.2), encoded by BPP43_06465.
- an oligophosphate + alpha-D-glucose ⇌ an oligophosphate + alpha-D-glucose 6-phosphate(2-) in the intracellular. Polyphosphate:D-glucose 6-phosphotransferase (EC 2.7.1.63), encoded by BPP43_06465.
- H(+) + ADP + beta-D-fructofuranose 6-phosphate(2-) ⇌ beta-D-fructofuranose + ATP in the intracellular. ATP:D-fructose 6-phosphotransferase (EC 2.7.1.1, 2.7.1.4), encoded by BPP43_04460.
- beta-D-fructofuranose 6-phosphate(2-) ⇌ D-mannopyranose 6-phosphate(2-) in the intracellular. D-mannose-6-phosphate aldose-ketose-isomerase (EC 5.3.1.8), encoded by BPP43_00545.
- L-glutamine zwitterion + beta-D-fructofuranose 6-phosphate(2-) ⇌ 2-ammonio-2-deoxy-D-glucopyranose 6-phosphate(1-) + L-glutamate in the intracellular. L-glutamine:D-fructose-6-phosphate isomerase (deaminating) (EC 2.6.1.16), encoded by BPP43_02615 or BPP43_07645 or BPP43_09185.
- H2O + N-acetyl-D-glucosamine 6-phosphate ⇌ acetate + 2-ammonio-2-deoxy-D-glucopyranose 6-phosphate(1-) in the intracellular. N-Acetyl-D-glucosamine-6-phosphate amidohydrolase (EC 3.5.1.25), encoded by BPP43_02620.
- 2-oxoglutarate + UDP-2-acetamido-3-amino-2,3-dideoxy-alpha-D-glucuronate ⇌ UDP-2-acetamido-2-deoxy-alpha-D-ribo-hex-3-uluronate + L-glutamate in the intracellular. UDP-2-acetamido-3-amino-2,3-dideoxy-alpha-D-glucuronate:2-oxoglutarate aminotransferase (EC 2.6.1.-, 2.6.1.98), encoded by BPP43_08030.
- H(+) + diphosphate(3-) + UDP-alpha-D-galactose ⇌ H(+) + UTP (3-) + alpha-D-galactose 1-phosphate(2-) in the intracellular. UTP:alpha-D-galactose-1-phosphate uridylyltransferase (EC 2.7.7.10), encoded by BPP43_02640 or BPP43_11470.
- H(+) + alpha-D-galactose 1-phosphate(2-) + ADP ⇌ ATP + D-galactopyranose in the intracellular. ATP:D-galactose 1-phosphotransferase (EC 2.7.1.6), encoded by BPP43_02445 or BPP43_08425.
- UDP-N-acetyl-alpha-D-glucosamine(2-) + phosphoenolpyruvate ⇌ UDP-N-acetyl-3-O-(1-carboxylatovinyl)-alpha-D-glucosamine + phosphate in the intracellular. Phosphoenolpyruvate:UDP-N-acetyl-D-glucosamine 1-carboxyvinyl-transferase (EC 2.5.1.7), encoded by BPP43_08725.
- H2O + N-acetyl-alpha-D-mannosamine + phosphoenolpyruvate ⇌ N-acetylneuraminate + phosphate in the intracellular. phosphoenolpyruvate:N-acetyl-D-mannosamine C-(1-carboxyvinyl)transferase (phosphate-hydrolysing, 2-carboxy-2-oxoethyl-forming) (EC 2.5.1.56, 4.1.3.19), encoded by BPP43_09345.
- pyruvate + N-acetyl-alpha-D-mannosamine ⇌ N-acetylneuraminate in the intracellular. D-Mannitol:NAD+ 2-oxidoreductase (EC 4.1.3.3), encoded by BPP43_10455.
- N-acetyl-alpha-D-mannosamine ⇌ N-acetyl-D-glucosamine in the intracellular. D-Mannitol:NAD+ 2-oxidoreductase (EC 5.-.-.-, 5.1.3.8), encoded by BPP43_10475.
- N,N'-diacetylchitobiose + H2O ⇌ 2 N-acetyl-D-glucosamine in the intracellular. chitobiose N-acetylglucosaminohydrolase (EC 3.2.1.52), encoded by BPP43_12020.
- 2 H(+) + N-acetyl-D-glucosamine 6-phosphate + Protein histidine ⇌ N-acetyl-D-glucosamine + Protein N(pi)-phospho-L-histidine in the intracellular. Protein-N(pai)-phosphohistidine:sugar N(pai)-phosphotransferase (EC 2.7.1.69), encoded by BPP43_00980.
- CDP-4-dehydro-6-deoxy-D-glucose(2-) + H2O ⇌ CDP-D-glucose(2-) in the intracellular. CDPglucose 4,6-hydro-lyase (EC 4.2.1.45), encoded by BPP43_08450.
- N-acetyl-D-mannosamine-6-phosphate + H2O + phosphoenolpyruvate ⇌ N-acetylneuraminate-9-phosphate + phosphate in the intracellular. phosphoenolpyruvate:N-acetyl-D-mannosamine-6-phosphate C-(1-carboxyvinyl)transferase (phosphate-hydrolysing, 2-carboxy-2-oxoethyl-forming) (EC 2.5.1.56, 2.5.1.57), encoded by BPP43_09345.

Subsystem: Amino sugar and nucleotide sugar metabolism